AnabaenaPCC7120 (extrevaro/CYANICA): Calvin cycle
Organism: an organism or community that the file does not name
11 reactions and 17 genes.

reaction | equation | compartment | EC | gene rule | PMID
R00024m: D-Ribulose 1,5-bisphosphate carboxy-lyase (dimerizing) | 0.97 CO2 + D-Ribulose 1,5-bisphosphate + 0.03 O2 + 0.97 H2O => 0.03 2-Phosphoglycolate + 1.97 3-Phospho-D-glycerate | vegetative cell carboxysome | 4.1.1.39 | alr1524 and alr1526 | -
R00762: D-Fructose-1,6-bisphosphate 1-phosphohydrolase | H2O + D-Fructose 1,6-bisphosphate => Pi + D-Fructose 6-phosphate | vegetative cell cytoplasm | 3.1.3.11, 4.1.2.13 | all4021 or alr1041 | -
R00761: D-Fructose-6-phosphate D-erythrose-4-phosphate-lyase | Pi + D-Fructose 6-phosphate => H2O + Acetyl phosphate + D-Erythrose 4-phosphate | vegetative cell cytoplasm | 4.1.2.22 | all1483 or alr1850 | -
R01829: Sedoheptulose 1,7-bisphosphate D-glyceraldehyde-3-phosphate-lyase | D-Erythrose 4-phosphate + Glycerone phosphate => Sedoheptulose 1,7-bisphosphate | vegetative cell cytoplasm | 4.1.2.13 | all3735 or all4563 | -
R01845: Sedoheptulose 1,7-bisphosphate 1-phosphohydrolase | H2O + Sedoheptulose 1,7-bisphosphate => Pi + Sedoheptulose 7-phosphate | vegetative cell cytoplasm | 3.1.3.11, 3.1.3.37 | alr1041 | -
R01641: Sedoheptulose-7-phosphate:D-glyceraldehyde-3-phosphate | D-Glyceraldehyde 3-phosphate + Sedoheptulose 7-phosphate <=> D-Ribose 5-phosphate + D-Xylulose 5-phosphate | vegetative cell cytoplasm | 2.2.1.1 | all4052 or alr3344 | -
R01056: D-Ribose-5-phosphate ketol-isomerase | D-Ribose 5-phosphate <=> D-Ribulose 5-phosphate | vegetative cell cytoplasm | 5.3.1.6 | all0888 | -
R01523: ATP:D-ribulose-5-phosphate 1-phosphotransferase | ATP + D-Ribulose 5-phosphate => ADP + D-Ribulose 1,5-bisphosphate | vegetative cell cytoplasm | 2.7.1.19 | alr2350 or alr4123 | -
R01529: D-Ribulose-5-phosphate 3-epimerase | D-Ribulose 5-phosphate <=> D-Xylulose 5-phosphate | vegetative cell cytoplasm | 5.1.3.1 | alr0782 | -
R01621: D-Xylulose 5-phosphate D-glyceraldehyde-3-phosphate-lyase | Pi + D-Xylulose 5-phosphate => H2O + Acetyl phosphate + D-Glyceraldehyde 3-phosphate | vegetative cell cytoplasm | 4.1.2.9 | all2567 | -
R01843: ATP:Sedoheptulose 7-phosphate 1-phosphotransferase | ATP + Sedoheptulose 7-phosphate => ADP + Sedoheptulose 1,7-bisphosphate | vegetative cell cytoplasm | 2.7.1.11 | all7335 or alr1913 | -

Genes: alr1524, alr1526, all1483, alr1850, all4021, alr1041, all0888, alr2350, alr4123, alr0782, all2567, all4052, alr3344, all3735, all4563, all7335, alr1913